Riboflavin metabolism in [Eubacterium] sp. CAG:248 (metagenomic species pangenome msp_0161)
Subsystem of Gut microbiome atlas model msp_0161, a genome-scale metabolic model of [Eubacterium] sp. CAG:248 (metagenomic species pangenome msp_0161). It holds 10 reactions.
The model file names no subsystems; reactions are grouped by the subsystem or pathway that their identifiers have in BiGG, VMH, KEGG or MetaCyc, so a group may be only a fragment of its pathway.

- 3 H2O + GTP -> PPi + Formate + H+ + 2,5-Diamino-6-(5'-phosphoribosylamino)-4-pyrimidineone in the cytosol. GTP 7,8-8,9-dihydrolase (pyrophosphate-forming) (EC 3.5.4.25), no gene assigned.
- H2O + H+ + 2,5-Diamino-6-(5'-phosphoribosylamino)-4-pyrimidineone -> NH3 + 5-Amino-6--5-phosphoribosylaminouracil in the cytosol. 2,5-Diamino-6-hydroxy-4-(5-phosphoribosylamino)-pyrimidine (EC 3.5.4.26), no gene assigned.
- NADPH + H+ + 5-Amino-6--5-phosphoribosylaminouracil -> NADP + 5-Amino-6--5-phosphoribitylaminouracil in the cytosol. 5-amino-6-(5-phosphoribitylamino)uracil:NADP+ 1'-oxidoreductase (EC 1.1.1.193), no gene assigned.
- H2O + 5-Amino-6--5-phosphoribitylaminouracil -> Phosphate + H+ + 4--1-D-Ribitylamino-5-aminouracil in the cytosol. pyrimidine phosphatase (EC 3.1.3.-), no gene assigned.
- 4--1-D-Ribitylamino-5-aminouracil + 3-4-dihydroxy-2-butanone4-phosphate <-> 2 H2O + Phosphate + H+ + 6-7-Dimethyl-8--1-D-ribityllumazine in the cytosol. 6,7-Dimethyl-8-(1-D-ribityl)lumazine:6,7-dimethyl-8-(1-D-ribityl) (EC 2.5.1.9), no gene assigned.
- 2 6-7-Dimethyl-8--1-D-ribityllumazine -> Riboflavin + 4--1-D-Ribitylamino-5-aminouracil in the cytosol. 6,7-Dimethyl-8-(1-D-ribityl)lumazine:6,7-dimethyl-8-(1-D-ribityl) (EC 2.5.1.9), no gene assigned.
- ATP + Riboflavin -> ADP + FMN in the cytosol. ATP:riboflavin 5'-phosphotransferase (EC 2.7.1.26), no gene assigned.
- ATP + FMN -> PPi + FAD in the cytosol. ATP:FMN adenylyltransferase (EC 2.7.7.2), no gene assigned.
- H2O + FMN -> Phosphate + H+ + Riboflavin in the cytosol. Riboflavin-5-phosphate phosphohydrolase (acid optimum) (EC 3.1.3.2), no gene assigned.
- D-Ribulose5-phosphate -> Formate + H+ + 3-4-dihydroxy-2-butanone4-phosphate in the cytosol. 3,4-Dihydroxy-2-butanone 4-phosphate synthase (EC 4.1.99.12), no gene assigned.